AGORA 1.03 Yersinia kristensenii ATCC 33638: Nucleotide salvage pathway
Organism: Yersinia kristensenii ATCC 33638
4 reactions and 4 genes.

1. Adenine Phosphoribosyltransferase (ADPT), EC 2.4.2.7, 2.4.2.8
   Adenine + 5-Phospho-alpha-D-ribose 1-diphosphate → AMP + Diphosphate  (cytosol)
   Genes: g.2094.peg.3230

2. Guanine Phosphoribosyltransferase (GUAPRT), EC 2.4.2.22, 2.4.2.7, 2.4.2.8
   Guanine + 5-Phospho-alpha-D-ribose 1-diphosphate → GMP + Diphosphate  (cytosol)
   Genes: ((g.2094.peg.4010)) or ((g.2094.peg.2542))

3. Hypoxanthine Phosphoribosyltransferase (Hypoxanthine) (HXPRT), EC 2.4.2.8
   Hypoxanthine + 5-Phospho-alpha-D-ribose 1-diphosphate → IMP + Diphosphate  (cytosol)
   Genes: g.2094.peg.4010

4. uracil phosphoribosyltransferase (UPPRT), EC 2.4.2.9
   5-Phospho-alpha-D-ribose 1-diphosphate + uracil → Diphosphate + UMP  (cytosol)
   Genes: g.2094.peg.1901